Geraniol degradation in an organism or community that the file does not name
Subsystem of Lactobacillus_SEED_model (SystemsBioinformatics/pub-data), a genome-scale metabolic model of an organism or community that the file does not name. It holds 4 reactions and 3 genes.
The model file names no subsystems; reactions are grouped by the subsystem or pathway that their identifiers have in BiGG, VMH, KEGG or MetaCyc, so a group may be only a fragment of its pathway.

reaction | equation | compartment | EC | gene rule | PMID
R_rxn07875_c0: R08086 | H2O + NAD + Geranial <=> 2 H+ + NADH + Geranic acid | cytosol_0 | 1.2.1.-, 1.2.1.86 | NC_004567.2_prot_YP_004889214.1_1110 or NC_004567.2_prot_YP_004890238.1_2124 | -
R_rxn07879_c0: 3 hydroxy 3 4 methylpent 3 en 1 ylglutaryl CoA acetate lyase 7 methyl 3 oxooct 6 enoyl CoA forming | 3-Hydroxy-3-(4-methylpent-3-en-1-yl)glutaryl-CoA <=> Acetate + 7-Methyl-3-oxo-6-octenoyl-CoA | cytosol_0 | 4.1.3.26, 4.1.3.4 | NC_004567.2_prot_YP_004891044.1_2907 | -
R_rxn07876_c0: R08087 | H2O + NAD + (R)-(+)-Citronellal <=> 2 H+ + NADH + Citronellate | cytosol_0 | 1.2.1.- | NC_004567.2_prot_YP_004890238.1_2124 or NC_004567.2_prot_YP_004889214.1_1110 | -
R_rxn07885_c0: R08096 | H2O + NAD + (S)-(-)-Citronellal <=> 2 H+ + NADH + Citronellate | cytosol_0 | 1.2.1.- | NC_004567.2_prot_YP_004889214.1_1110 or NC_004567.2_prot_YP_004890238.1_2124 | -

Genes: NC_004567.2_prot_YP_004889214.1_1110, NC_004567.2_prot_YP_004890238.1_2124, NC_004567.2_prot_YP_004891044.1_2907